One subsystem of AGORA 1.03 Lactobacillus fermentum ATCC 14931, a genome-scale metabolic model of Lactobacillus fermentum ATCC 14931: 3 reactions and 5 genes.

reaction | equation | compartment | EC | gene rule | PMID
L-arabinitol:NADP oxidoreductase | L-arabinitol + NADP+ <=> L-arabinose + H+ + NADPH | cytosol | - | 525325.3.peg.1064 or 525325.3.peg.1641 or 525325.3.peg.693 | -
L-arabinose isomerase | L-arabinose <=> L-Ribulose | cytosol | 5.3.1.4, 5.3.1.5 | 525325.3.peg.73 | -
L-ribulose-5-phosphate 3-epimerase | L-Ribulose 5-phosphate <=> L-Xylulose 5-phosphate | cytosol | - | 525325.3.peg.1454 | -

Subsystem: Pentose and glucuronate interconversions